AGORA2 uncultured Blautia sp ERR1022472: Cholesterol metabolism
Organism: uncultured Blautia sp ERR1022472
3 reactions and 2 genes.

1. Dimethylallyltranstransferase, EC 2.5.1.1
   Dimethylallyl diphosphate + Isopentenyl diphosphate => Geranyl diphosphate + Diphosphate  (cytosol)

2. Geranyltranstransferase, EC 2.5.1.10
   Geranyl diphosphate + Isopentenyl diphosphate => Farnesyl diphosphate + Diphosphate  (cytosol)
   Genes: uncultured_Blautia_sp_ERR1022472.RAST.CDS.1358

3. Farnesyltranstransferase (Trans, Trans, Cis-Geranylgeranyl Diphosphate-Generating), EC 2.5.1.-
   Farnesyl diphosphate + Isopentenyl diphosphate => Diphosphate + trans,trans,cis-Geranylgeranyl diphosphate  (cytosol)
   Genes: uncultured_Blautia_sp_ERR1022472.RAST.CDS.986